Pathway: Degradation of aromatic compounds - Mycobacterium tuberculosis EAI5/NITR206
KEGG pathway mtue01220
Organism: Mycobacterium tuberculosis EAI5/NITR206 (Prokaryotes > Bacteria > Actinomycetota > Mycobacterium)
The steps and any description are KEGG's general ones. This genome's genes are matched to them by orthology.
Class: Pathway map

Reactions
2-Hydroxy-2,4-pentadienoate => 4-Hydroxy-2-oxopentanoate. 2-Hydroxy-2,4-pentadienoate + H2O <=> 4-Hydroxy-2-oxopentanoate (R02601, EC 4.2.1.80). Catalysed by 2-keto-4-pentenoate hydratase: J114_18910.
4-Hydroxy-2-oxopentanoate => Pyruvate + Acetaldehyde. Acetaldehyde + Pyruvate <=> 4-Hydroxy-2-oxopentanoate (R00750, EC 4.1.3.39). Catalysed by 4-hydroxy 2-oxovalerate aldolase: J114_18570, J114_18900.
Acetaldehyde => Acetyl-CoA. Acetaldehyde + CoA + NAD+ <=> Acetyl-CoA + NADH + H+ (R00228, EC 1.2.1.10). Catalysed by acetaldehyde dehydrogenase: J114_18905.
trans-Cinnamate => cis-3-(3-Carboxyethenyl)-3,5-cyclohexadiene-1,2-diol. trans-Cinnamate + Oxygen + NADH + H+ <=> cis-3-(3-Carboxyethenyl)-3,5-cyclohexadiene-1,2-diol + NAD+ (R06783, EC 1.14.12.19). Catalysed by 3-phenylpropionate/trans-cinnamate dioxygenase ferredoxin reductase component: J114_09960.
2-Carboxy-2,5-dihydro-5-oxofuran-2-acetate => 2-Oxo-2,3-dihydrofuran-5-acetate. 2-Carboxy-2,5-dihydro-5-oxofuran-2-acetate <=> 2-Oxo-2,3-dihydrofuran-5-acetate + CO2 (R03470, EC 4.1.1.44). Catalysed by 4-carboxymuconolactone decarboxylase: J114_04115.
3,4-Dihydroxy-9,10-secoandrosta-1,3,5(10)-triene-9,17-dione => 3-Hydroxy-5,9,17-trioxo-4,5:9,10-disecoandrosta-1(10),2-dien-4-oate. 3,4-Dihydroxy-9,10-secoandrosta-1,3,5(10)-triene-9,17-dione + Oxygen <=> 3-Hydroxy-5,9,17-trioxo-4,5:9,10-disecoandrosta-1(10),2-dien-4-oate (R04597, EC 1.13.11.25). Catalysed by 3,4-dihydroxy-9,10-secoandrosta-1,3,5(10)-triene-9,17-dione 4,5-dioxygenase: J114_19085.
3-Hydroxy-5,9,17-trioxo-4,5:9,10-disecoandrosta-1(10),2-dien-4-oate => 3-[(3aS,4S,7aS)-7a-Methyl-1,5-dioxo-octahydro-1H-inden-4-yl]propanoate. 3-Hydroxy-5,9,17-trioxo-4,5:9,10-disecoandrosta-1(10),2-dien-4-oate + H2O <=> 3-[(3aS,4S,7aS)-7a-Methyl-1,5-dioxo-octahydro-1H-inden-4-yl]propanoate + (2Z,4Z)-2-Hydroxyhexa-2,4-dienoate (R09883, EC 3.7.1.17). Catalysed by 4,5:9,10-diseco-3-hydroxy-5,9,17-trioxoandrosta-1(10),2-diene-4-oate hydrolase: J114_19090.
Phenylpropanoate => cis-3-(Carboxy-ethyl)-3,5-cyclo-hexadiene-1,2-diol. Phenylpropanoate + Oxygen + NADH + H+ <=> cis-3-(Carboxy-ethyl)-3,5-cyclo-hexadiene-1,2-diol + NAD+ (R06782, EC 1.14.12.19). Catalysed by 3-phenylpropionate/trans-cinnamate dioxygenase ferredoxin reductase component: J114_09960.
1-Hydroxymethylnaphthalene => 1-Naphthaldehyde. 1-Hydroxymethylnaphthalene + NAD+ <=> 1-Naphthaldehyde + NADH + H+ (R06917, EC 1.1.1.1). Catalysed by S-(hydroxymethyl)glutathione dehydrogenase / alcohol dehydrogenase: J114_04065; alcohol dehydrogenase, propanol-preferring: J114_09925.
(2-Naphthyl)methanol => 2-Naphthaldehyde. (2-Naphthyl)methanol + NAD+ <=> 2-Naphthaldehyde + NADH + H+ (R06927, EC 1.1.1.1). Catalysed by S-(hydroxymethyl)glutathione dehydrogenase / alcohol dehydrogenase: J114_04065; alcohol dehydrogenase, propanol-preferring: J114_09925.
